One subsystem of AGORA2 Bacillus subtilis QB928, a genome-scale metabolic model of Bacillus subtilis QB928, version 2.01: 8 reactions and 12 genes.

1. Acetoacetyl Coenzyme A:Acetate Coa-Transferase, EC 6.2.1.16
   Acetoacetate + ATP + CoA => Acetoacetyl-CoA + AMP + Diphosphate  (cytosol)
   Genes: B657_RS09945 and (B657_RS02425 or B657_RS09945 or B657_RS05675 or B657_RS05720 or B657_RS15085)

2. Acetate Coenzyme A Ligase (ADP-Forming), EC 6.2.1.13
   ATP + CoA + Propionate => ADP + phosphate + Propanoyl-CoA  (cytosol)
   Genes: unknown gene and B657_RS15675

3. 2-Methylcitrate Synthase, EC 2.3.3.5
   H2O + Oxaloacetate + Propanoyl-CoA => 2-methylcitrate(3-) + CoA + H+  (cytosol)
   Genes: B657_RS13085

4. 2-methylcitrate dehydratase, EC 4.2.1.79
   2-methylcitrate(3-) => (Z)-but-2-ene-1,2,3-tricarboxylate + H2O  (cytosol)
   Genes: B657_RS13080

5. 2-Methylisocitrate Dehydratase, EC 4.2.1.99
   (Z)-but-2-ene-1,2,3-tricarboxylate + H2O <=> (2S,3R)-3-hydroxybutane-1,2,3-tricarboxylate  (cytosol)
   Genes: B657_RS09805

6. methylisocitrate lyase, EC 4.1.3.30
   (2S,3R)-3-hydroxybutane-1,2,3-tricarboxylate <=> Pyruvate + Succinate  (cytosol)
   Genes: B657_RS13075

7. Phosphate acetyltransferase, EC 2.3.1.8
   phosphate + Propanoyl-CoA => CoA + Propanoyl phosphate  (cytosol)
   Genes: B657_RS19925

8. Propionate kinase, EC 2.7.2.1
   ADP + Propanoyl phosphate <=> ATP + Propionate  (cytosol)
   Genes: B657_RS15565

Subsystem: Propanoate metabolism